MegaModel for ASV00125;seqs=240088;samples=1074 from 3 members (ModelSEED/MicrobiomeNotebooks): Aminosugar metabolism
Organism: an organism or community that the file does not name
7 reactions and 10 genes.
The model file names no subsystems; reactions are grouped by the subsystem or pathway that their identifiers have in BiGG, VMH, KEGG or MetaCyc, so a group may be only a fragment of its pathway.

1. N-Acetylglucosamine 2-Epimerase (ACGAM2E), EC 5.1.3.8
   N-acetyl-D-glucosamine <-> N-acetyl-D-mannosamine  (cytosol)
   Genes: ASJ35_RS16590

2. N-acetylneuraminate synthase (ACNAMS), EC 2.5.1.56, 4.1.3.19
   N-acetyl-D-mannosamine + Water + Phosphoenolpyruvate -> N-acetylneuraminate + hydrogenphosphate  (cytosol)
   Genes: ASJ35_RS03745

3. CMP Sialic Acid Synthase (CMPSAS), EC 2.7.7.43
   N-acetylneuraminate + CTP -> CMP-N-acetyl-beta-neuraminate(2-) + Diphosphate  (cytosol)
   Genes: HMPREF1032_RS17220

4. UDP-N-acetyl-D-glucosamine 2-epimerase (Hydrolysis) (UAG2EMA), EC 3.2.1.183, 5.1.3.14, 5.1.3.7
   Water + UDP-N-acetyl-alpha-D-glucosamine(2-) <-> N-acetyl-D-mannosamine + proton + UDP  (cytosol)
   Genes: ASJ35_RS03740 or ASJ35_RS04610 or ASJ35_RS13975 or ASJ35_RS17845

5. beta-1,4-N-acetylmannosaminyltransferase (UACMAMAT), EC 2.4.1.187
   UDP-N-acetyl-D-mannosamine + Undecaprenyl diphospho N-acetyl-glucosamine <-> N-Acetyl-beta-D-mannosaminyl-1,4-N-acetyl-D- glucosaminyldiphosphoundecaprenol + proton + UDP  (cytosol)

6. UDP-N-acetylglucosamine 1-carboxyvinyltransferase (EC 2.5.1.7) (UAGCVT_r)
   Phosphoenolpyruvate + UDP-N-acetyl-alpha-D-glucosamine(2-) <-> UDP-N-acetyl-3-O-(1-carboxyvinyl)-D-glucosamine + hydrogenphosphate  (cytosol)
   Genes: ASJ35_RS12150 or ASJ35_RS12750

7. CDPglucose 4,6-hydro-lyase (CDPGHL), EC 4.2.1.45
   CDPglucose -> CDP-4-dehydro-6-deoxy-D-glucose + Water  (cytosol)
   Genes: TQ39_RS13590